Parageobacillus_toebii_MAG_01__testmultiplegenomes_RAST_fbamodel_SEED_model (TheMEMOLab/SalmonMicrobialGenomeAtlas_SMGA): Histidine metabolism
Organism: Parageobacillus toebii
8 reactions and 10 genes.
The model file names no subsystems; reactions are grouped by the subsystem or pathway that their identifiers have in BiGG, VMH, KEGG or MetaCyc, so a group may be only a fragment of its pathway.

1. 5-Amino-2-oxopentanoate:2-oxoglutarate aminotransferase (rxn02320_c0), EC 2.6.1.9
   2-Oxoglutarate + L-histidinol-phosphate ⇌ L-Glutamate + imidazole acetol-phosphate  (cytosol_0)
   Genes: Parageobacillus_toebii_MAG_01__testmultiplegenomes.RAST.CDS.715

2. N-Formimino-L-glutamate formiminohydrolase (rxn01639_c0), EC 3.5.3.8
   L-Glutamate + Formamide → H2O + N-Formimino-L-glutamate  (cytosol_0)
   Genes: Parageobacillus_toebii_MAG_01__testmultiplegenomes.RAST.CDS.1579

3. 1 5 phospho D ribosyl ATP diphosphate phospho alpha D ribosyl transferase (rxn00789_c0), EC 2.4.2.17
   ATP + PRPP → PPi + H+ + Phosphoribosyl-ATP  (cytosol_0)
   Genes: Parageobacillus_toebii_MAG_01__testmultiplegenomes.RAST.CDS.588

4. L-Histidinol-phosphate phosphohydrolase (rxn02160_c0), EC 3.1.3.15
   H2O + L-histidinol-phosphate → Phosphate + L-Histidinol  (cytosol_0)
   Genes: Parageobacillus_toebii_MAG_01__testmultiplegenomes.RAST.CDS.1189 or Parageobacillus_toebii_MAG_01__testmultiplegenomes.RAST.CDS.95

5. L-Histidinol:NAD+ oxidoreductase (rxn02159_c0), EC 1.1.1.23
   NAD + L-Histidinol ⇌ NADH + H+ + L-Histidinal  (cytosol_0)
   Genes: Parageobacillus_toebii_MAG_01__testmultiplegenomes.RAST.CDS.951 or Parageobacillus_toebii_MAG_01__testmultiplegenomes.RAST.CDS.714

6. L-Histidinal:NAD+ oxidoreductase (rxn00863_c0), EC 1.1.1.23
   H2O + NAD + L-Histidinal → NADH + 2 H+ + L-Histidine  (cytosol_0)
   Genes: Parageobacillus_toebii_MAG_01__testmultiplegenomes.RAST.CDS.951 or Parageobacillus_toebii_MAG_01__testmultiplegenomes.RAST.CDS.714

7. L histidine ammonia lyase urocanate forming (rxn00867_c0), EC 4.3.1.3
   L-Histidine → NH3 + Urocanate  (cytosol_0)
   Genes: Parageobacillus_toebii_MAG_01__testmultiplegenomes.RAST.CDS.1222

8. Imidazole acetaldehyde:NAD+ oxidoreductase (rxn02853_c0), EC 1.2.1.3
   H2O + NAD + Imidazole acetaldehyde → NADH + 2 H+ + 4-Imidazoleacetate  (cytosol_0)
   Genes: Parageobacillus_toebii_MAG_01__testmultiplegenomes.RAST.CDS.1576 or Parageobacillus_toebii_MAG_01__testmultiplegenomes.RAST.CDS.1126